A KEGG organism pathway
Organism: Prochlorococcus marinus MIT 9515 (Prokaryotes > Bacteria > Cyanobacteriota > Prochlorococcus)
Genes are placed on KEGG's reference pathway by orthology. The organism may not use every step.

[Reactions]
Ammonia => L-Glutamine. ATP + L-Glutamate + Ammonia <=> ADP + Orthophosphate + L-Glutamine (R00253, EC 6.3.1.2). Catalysed by glutamine synthetase: glnA (P9515_10031).
L-Glutamine => L-Glutamate. 2 L-Glutamate + 2 Oxidized ferredoxin <=> L-Glutamine + 2-Oxoglutarate + 2 Reduced ferredoxin + 2 H+ (R00021, EC 1.4.7.1). Catalysed by glutamate synthase (ferredoxin): gltB (P9515_16921).
CO2 => HCO3-. HCO3- + H+ <=> CO2 + H2O (R10092, EC 4.2.1.1). Catalysed by carbonic anhydrase: csoS3 (P9515_06171).

The pathway described above: Nitrogen metabolism - Prochlorococcus marinus MIT 9515
KEGG pathway pmc00910
Class: Metabolism > Energy metabolism
